EMBL GEMs Planomonospora sphaerica JCM 9374: Pyrimidine metabolism
Organism: Planomonospora sphaerica JCM 9374
3 reactions and 2 genes.
The model file names no subsystems; reactions are grouped by the subsystem or pathway that their identifiers have in BiGG, VMH, KEGG or MetaCyc, so a group may be only a fragment of its pathway.

1. DCTP deaminase (DCTPD2), EC 3.5.4.13
   CTP + H+ + H2O => Ammonium + UTP  (cytosol)
   Genes: WP_068896379.1

2. Thymidylate synthase (FAD dependent) (TMDS3), EC 2.1.1.148
   DUMP + H+ + 5,10-Methylenetetrahydrofolate + NADPH => DTMP + NADP+ + 5,6,7,8-Tetrahydrofolate  (cytosol)
   Genes: WP_068900632.1

3. Uridine kinase (ITP:Uridine) (URIK3), EC 2.7.1.48
   ITP + Uridine => H+ + IDP + UMP  (cytosol)